Phenylalanine, tyrosine and tryptophan biosynthesis in an organism or community that the file does not name
Subsystem of Model Exported from COBRA Toolbox (duartetorreserick/Genome-scale_metabolic_reconstruction), a genome-scale metabolic model of an organism or community that the file does not name. It holds 3 reactions and 4 genes.
The model file names no subsystems; reactions are grouped by the subsystem or pathway that their identifiers have in BiGG, VMH, KEGG or MetaCyc, so a group may be only a fragment of its pathway.

1. 3-DEHYDROQUINATE-SYNTHASE-RXN (_3-DEHYDROQUINATE-SYNTHASE-RXN), EC 4.2.3.4
   3-deoxy-D-arabino-heptulosonate 7-phosphate => phosphate + 3-dehydroquinate  (cytosol)
   Genes: G_PHVUL.002G106700

2. 3-DEHYDROQUINATE-DEHYDRATASE-RXN (_3-DEHYDROQUINATE-DEHYDRATASE-RXN), EC 4.2.1.10
   3-dehydroquinate => H2O + 3-dehydroshikimate  (cytosol)
   Genes: G_PHVUL.003G035000 or G_PHVUL.002G227400

3. 2.5.1.19-RXN (_2.5.1.19-RXN)
   phosphoenolpyruvate + shikimate 3-phosphate => phosphate + 5-enolpyruvoyl-shikimate 3-phosphate  (cytosol)
   Genes: G_PHVUL.010G082200